Path2Models BMID000000141661: Glycine, serine and threonine metabolism
Organism: Yersinia pseudotuberculosis serotype I (strain IP32953)
33 reactions and 34 genes.
The model assigns no subsystems; reactions are grouped by the KEGG pathway of their KEGG reaction, so a group may be only a fragment of its pathway. Arrows are two-way because the pipeline did not curate directions.

reaction | equation | compartment | EC | gene rule | PMID
ATP:L-aspartate 4-phosphotransferase | ATP + L-aspartate(1-) ⇌ 4-phosphonato-L-aspartic acid(2-) + ADP | intracellular | 2.7.2.4 | YPTB0106 or YPTB0602 or YPTB3650 | -
L-Aspartate-4-semialdehyde:NADP+ oxidoreductase (phosphorylating) | H(+) + 4-phosphonato-L-aspartic acid(2-) + NADPH ⇌ L-aspartate 4-semialdehyde + NADP(+) + phosphate | intracellular | 1.2.1.11 | YPTB3790 | -
L-Homoserine:NAD+ oxidoreductase | H(+) + NADH(2-) + L-aspartate 4-semialdehyde ⇌ L-homoserine zwitterion + NAD(+) | intracellular | 1.1.1.3 | YPTB0106 or YPTB0602 | -
ATP:L-homoserine O-phosphotransferase | H(+) + O-phosphonato-L-homoserine(2-) + ADP ⇌ ATP + L-homoserine zwitterion | intracellular | 2.7.1.39 | YPTB0603 | -
L-homoserine:NADP+ oxidoreductase | H(+) + L-aspartate 4-semialdehyde + NADPH ⇌ L-homoserine zwitterion + NADP(+) | intracellular | 1.1.1.3 | YPTB0106 or YPTB0602 | -
p-Cumic alcohol:NADP+ oxidoreductase | H2O + betaine aldehyde + NADP(+) ⇌ 2 H(+) + betaine + NADPH | intracellular | 1.2.1.8 | YPTB1196 | -
p-cumic alcohol:NAD+ oxidoreductase | H2O + betaine aldehyde + NAD(+) ⇌ 2 H(+) + NADH(2-) + betaine | intracellular | 1.2.1.3, 1.2.1.8 | YPTB1196 | -
Trimethylaminoacetate:L-homosysteine S-methyltransferase | homocysteine zwitterion + betaine ⇌ N,N-dimethylglycine zwitterion + L-methionine zwitterion | intracellular | 2.1.1.5 | YPTB0248 or YPTB3653 | -
3-Phospho-D-glycerate:NAD+ 2-oxidoreductase | H(+) + NADH(2-) + 3-phospho-hydroxypyruvate ⇌ 3-phospho-D-glycerate + NAD(+) | intracellular | 1.1.1.95 | YPTB1320 or YPTB3189 | -
2-Phospho-D-glycerate 2,3-phosphomutase | 3-phospho-D-glycerate ⇌ 2-phospho-D-glycerate | intracellular | 5.4.2.1, 5.4.2.4 | YPTB0060 or YPTB0598 or YPTB1166 | -
ATP:(R)-glycerate 3-phosphotransferase | H(+) + 3-phospho-D-glycerate + ADP ⇌ D-glycerate + ATP | intracellular | 2.7.1.31 | YPTB3821 | -
D-Glycerate:NAD+ 2-oxidoreductase | H(+) + NADH(2-) + 3-hydroxypyruvate ⇌ D-glycerate + NAD(+) | intracellular | 1.1.1.26, 1.1.1.29, 1.1.1.79, 1.1.1.81 | YPTB2568 | -
D-Glycerate:NADP+ 2-oxidoreductase | H(+) + 3-hydroxypyruvate + NADPH ⇌ D-glycerate + NADP(+) | intracellular | 1.1.1.79, 1.1.1.81, 1.1.1.92 | YPTB2568 | -
R08558 | H(+) + betaine aldehyde + NADPH ⇌ NADP(+) + choline | intracellular | 1.1.1.-, 1.1.1.1 | YPTB1195 | -
choline:acceptor 1-oxidoreductase | choline + an oxidized electron acceptor ⇌ AH2 + betaine aldehyde | intracellular | 1.1.99.1 | YPTB1195 | -
R08557 | H(+) + NADH(2-) + betaine aldehyde ⇌ NAD(+) + choline | intracellular | 1.1.1.-, 1.1.1.1, 1.1.99.1 | YPTB1195 | -
L-threonine:NAD+ oxidoreductase | 2 H(+) + NADH(2-) + L-2-amino-3-oxobutanoate ⇌ L-threonine zwitterion + NAD(+) | intracellular | 1.1.1.103 | YPTB0057 | -
dihydrolipoylprotein:NAD+ oxidoreductase | H(+) + NADH(2-) + lipoylprotein ⇌ dihydrolipoylprotein + NAD(+) | intracellular | 1.8.1.4 | YPTB0118 or YPTB0715 | -
S-aminomethyldihydrolipoylprotein:(6S)-tetrahydrofolate aminomethyltransferase (ammonia-forming) | NH4(+) + dihydrolipoylprotein + (6R)-5,10-methylenetetrahydrofolate ⇌ (6S)-5,6,7,8-tetrahydrofolate + S(8)-aminomethyldihydrolipoylprotein | intracellular | 2.1.2.10 | YPTB3182 or YPTB2869 | -
glycine:lipoylprotein oxidoreductase (decarboxylating and acceptor-aminomethylating) | CO(2) + S(8)-aminomethyldihydrolipoylprotein ⇌ glycine + lipoylprotein | intracellular | 1.4.4.2 | YPTB3180 | -
L-Allothreonine acetaldehyde-lyase | glycine + acetaldehyde ⇌ L-allothreonine zwitterion | intracellular | 4.1.2.48, 4.1.2.49, 4.1.2.5 | YPTB1383 | -
5,10-Methylenetetrahydrofolate:glycine hydroxymethyltransferase | (6R)-5,10-methylenetetrahydrofolate + H2O + glycine ⇌ L-serine + (6S)-5,6,7,8-tetrahydrofolate | intracellular | 2.1.2.1 | YPTB2869 or YPTB3182 | -
O-phospho-L-serine phosphohydrolase | H2O + O-phospho-L-serine ⇌ L-serine + phosphate | intracellular | 3.1.3.2, 3.1.3.26, 3.1.3.3, 3.1.3.8 | YPTB0586 | -
L-serine ammonia-lyase | NH4(+) + pyruvate ⇌ L-serine | intracellular | 4.2.1.13, 4.3.1.15, 4.3.1.17, 4.3.1.19 | YPTB1647 or YPTB0138 or YPTB3901 | -
CDP-diacylglycerol:L-serine 3-phosphatidyltransferase | H(+) + CMP + 3-sn-phosphatidyl-L-serine ⇌ a CDP-diacylglycerol + L-serine | intracellular | 2.7.8.8 | YPTB0850 | -
L-serine hydro-lyase [adding 1-C-(indol-3-yl)glycerol 3-phosphate; L-tryptophan and glyceraldehyde-3-phosphate-forming] | H2O + D-glyceraldehyde 3-phosphate + L-tryptophan zwitterion ⇌ L-serine + (1S,2R)-1-C-(indol-3-yl)glycerol 3-phosphate(2-) | intracellular | 4.2.1.20 | YPTB2125 or YPTB2126 | -
L-Serine:glyoxylate aminotransferase | L-serine + glyoxylate ⇌ glycine + 3-hydroxypyruvate | intracellular | 2.6.1.45 | YPTB2869 | -
L-threonine acetaldehyde-lyase (glycine-forming) | glycine + acetaldehyde ⇌ L-threonine zwitterion | intracellular | 4.1.2.48, 4.1.2.5 | YPTB1383 | -
L-threonine ammonia-lyase (2-oxobutanoate-forming) | NH4(+) + 2-oxobutanoate ⇌ L-threonine zwitterion | intracellular | 4.3.1.19 | YPTB0138 or YPTB3901 | -
O-phospho-L-homoserine phosphate-lyase (adding water;L-threonine-forming) | O-phosphonato-L-homoserine(2-) + H2O ⇌ L-threonine zwitterion + phosphate | intracellular | 4.2.3.1, 4.2.99.2 | YPTB0604 | -
Acetyl-CoA:glycine C-acetyltransferase | H(+) + CoA + L-2-amino-3-oxobutanoate ⇌ acetyl-CoA(4-) + glycine | intracellular | 2.3.1.29, 2.3.1.37 | YPTB0056 | -
3-Phosphoserine:2-oxoglutarate aminotransferase | 2-oxoglutarate + O-phospho-L-serine ⇌ 3-phospho-hydroxypyruvate + L-glutamate | intracellular | 2.6.1.52 | YPTB1414 | -
L-2,4-diaminobutanoate carboxy-lyase | H(+) + L-2,4-diazaniumylbutyrate ⇌ CO(2) + propane-1,3-diamine | intracellular | 4.1.1.86 | YPTB1541 | -

Genes: YPTB0060, YPTB0598, YPTB1166, YPTB1195, YPTB1196, YPTB3821, YPTB1320, YPTB3189, YPTB1383, YPTB0106, YPTB0602, YPTB3650, YPTB1414, YPTB0586, YPTB2869, YPTB3182, YPTB0138, YPTB3901, YPTB0604, YPTB0057, YPTB0056, YPTB3790, YPTB1647, YPTB0603, YPTB3180, YPTB2568, YPTB0118, YPTB0715, YPTB0850, YPTB2125, YPTB2126, YPTB1541, YPTB0248, YPTB3653